Alanine and Aspartate Metabolism in Corynebacterium glutamicum ATCC 13032
Subsystem of smoment_iCW773 (sulheim/metabolite-release), a genome-scale metabolic model of Corynebacterium glutamicum ATCC 13032. It holds 8 reactions and 7 genes.
The model file names no subsystems; reactions are grouped by the subsystem or pathway that their identifiers have in BiGG, VMH, KEGG or MetaCyc, so a group may be only a fragment of its pathway.

1. alanine racemase, EC 5.1.1.1
   L-Alanine + 7.9101e-05 Pseudo-metabolite representing the preotein pool → D-Alanine  (cytosol)
   Genes: alr

2. D-Amino acid dehydrogenase, EC 1.4.99.1
   D-Alanine + FAD + H2O + 4.86746e-05 Pseudo-metabolite representing the preotein pool → FADH2 + Ammonium + Pyruvate  (cytosol)
   Genes: CGL_RS15005

3. L-alanine transaminase, EC 2.6.1.2
   L-Glutamate + Pyruvate + 0.00024581 Pseudo-metabolite representing the preotein pool → 2-Oxoglutarate + L-Alanine  (cytosol)
   Genes: Cgl2844

4. aspartate transaminase, EC 2.6.1.1
   2-Oxoglutarate + L-Aspartate + 0.000162759 Pseudo-metabolite representing the preotein pool → L-Glutamate + Oxaloacetate  (cytosol)
   Genes: CGL_RS01280

5. L-asparaginase, EC 3.5.1.1
   L-Asparagine + H2O + 3.42225e-05 Pseudo-metabolite representing the preotein pool → L-Aspartate + Ammonium  (cytosol)
   Genes: CGL_RS10635

6. asparagine synthase (glutamine-hydrolysing), EC 6.3.5.4
   L-Aspartate + ATP + L-Glutamine + H2O + 0.00986746 Pseudo-metabolite representing the preotein pool → AMP + L-Asparagine + L-Glutamate + H+ + Diphosphate  (cytosol)
   Genes: asnB

7. asparagine synthetase, EC 6.3.1.1
   L-Aspartate + ATP + Ammonium → AMP + L-Asparagine + H+ + Diphosphate  (cytosol)
   Genes: asnB

8. L-aspartase, EC 4.3.1.1
   L-Aspartate + 0.000121233 Pseudo-metabolite representing the preotein pool → Fumarate + Ammonium  (cytosol)
   Genes: aspA